benzimidazolyl adenosylcobamide biosynthesis from adenosylcobinamide-GDP in Dyadobacter sp. SG02
Subsystem of Dyadobacter_sp_SG02 (AuReMe/HoloInteract), a genome-scale metabolic model of Dyadobacter sp. SG02. It holds 3 reactions and 3 genes.

1. nicotinate-nucleotide--dimethylbenzimidazole phosphoribosyltransferase (RXN-19298)
   β-nicotinate D-ribonucleotide + benzimidazole -> benzimidazole ribotide phosphate + nicotinate + H+  (cytosol)
   Genes: BMW93_RS00110

2. adenosylcobinamide-GDP ribazoletransferase (RXN-19302)
   adenosylcobinamide-GDP + benzimidazole ribotide phosphate -> Coα-[α-(benzimidazolyl)]-Coβ-adenosylcobamide 5'-phosphate + GMP + H+  (cytosol)
   Genes: BMW93_RS00105

3. alpha-ribazole phosphatase family protein (RXN-19326)
   Coα-[α-(benzimidazolyl)]-Coβ-adenosylcobamide 5'-phosphate + H2O -> Coα-[α-(benzimidazolyl)]-Coβ-adenosylcobamide + phosphate  (cytosol)
   Genes: BMW93_RS00100

Genes: BMW93_RS00110, BMW93_RS00105, BMW93_RS00100